Path2Models BMID000000142209: Pyrimidine metabolism
Organism: Shimwellia blattae (strain ATCC 29907 / DSM 4481 / JCM 1650 / NBRC 105725 / CDC 9005-74)
72 reactions and 53 genes.
The model assigns no subsystems; reactions are grouped by the KEGG pathway of their KEGG reaction, so a group may be only a fragment of its pathway. Arrows are two-way because the pipeline did not curate directions.

- UDP + ADP <-> ATP + UMP(2-) in the intracellular. ATP:UMP phosphotransferase (EC 2.7.4.14, 2.7.4.22, 2.7.4.25, 2.7.4.4), encoded by EBL_c31940 or EBL_c25090.
- uracil + 5-phosphoribosyl diphosphate <-> diphosphate(3-) + UMP(2-) in the intracellular. UMP:diphosphate phospho-alpha-D-ribosyltransferase (EC 2.4.2.9), encoded by EBL_c10620.
- orotate + 5-phosphoribosyl diphosphate <-> diphosphate(3-) + orotidine 5'-phosphate(3-) in the intracellular. Orotidine-5'-phosphate:diphosphate phospho-alpha-D-ribosyl-transferase (EC 2.4.2.10), encoded by EBL_c39150.
- H(+) + orotidine 5'-phosphate(3-) <-> CO(2) + UMP(2-) in the intracellular. orotidine-5'-phosphate carboxy-lyase (UMP-forming) (EC 4.1.1.23), encoded by EBL_c16290.
- H(+) + ADP + UMP(2-) <-> uridine + ATP in the intracellular. ATP:uridine 5'-phosphotransferase (EC 2.7.1.48), encoded by EBL_c14420.
- 2 H(+) + UDP + UMP(2-) <-> UTP (3-) + uridine in the intracellular. UTP:uridine 5'-phosphotransferase (EC 2.7.1.48), encoded by EBL_c14420.
- H(+) + uridine + GTP <-> H(+) + GDP(2-) + UMP(2-) in the intracellular. GTP:uridine 5'-phosphotransferase (EC 2.7.1.48), encoded by EBL_c14420.
- H(+) + cytidine + GTP <-> H(+) + GDP(2-) + CMP in the intracellular. GTP:cytidine 5'-phosphotransferase (EC 2.7.1.-, 2.7.1.48), encoded by EBL_c14420.
- 2 H(+) + UMP(2-) + IDP <-> uridine + ITP(3-) in the intracellular. ITP:uridine 5'-phosphotransferase (EC 2.7.1.48), encoded by EBL_c14420.
- 2 H(+) + CMP + IDP <-> cytidine + ITP(3-) in the intracellular. ITP:cytidine 5'-phosphotransferase (EC 2.7.1.48), encoded by EBL_c14420.
- H(+) + CMP + ADP <-> ATP + cytidine in the intracellular. ATP:cytidine 5'-phosphotransferase (EC 2.7.1.-, 2.7.1.48, 2.7.1.76), encoded by EBL_c14420.
- 2 H(+) + UDP + CMP <-> UTP (3-) + cytidine in the intracellular. UTP:cytidine 5'-phosphotransferase (EC 2.7.1.48), encoded by EBL_c14420.
- H(+) + CMP + dADP <-> dATP + cytidine in the intracellular. dATP:cytidine 5'-phosphotransferase (EC 2.7.1.48), encoded by EBL_c14420.
- 2 H(+) + CMP + dGDP <-> cytidine + dGTP(3-) in the intracellular. dGTP:cytidine 5'-phosphotransferase (EC 2.7.1.48), encoded by EBL_c14420.
- 2 H(+) + dTDP + CMP <-> cytidine + dTTP(3-) in the intracellular. dTTP:cytidine 5'-phosphotransferase (EC 2.7.1.48), encoded by EBL_c14420.
- 2 H(+) + CMP + dCDP <-> cytidine + dCTP(3-) in the intracellular. dCTP:cytidine 5'-phosphotransferase (EC 2.7.1.48), encoded by EBL_c14420.
- 2 H(+) + CMP + dUDP <-> cytidine + dUTP(3-) in the intracellular. dUTP:cytidine 5'-phosphotransferase (EC 2.7.1.48), encoded by EBL_c14420.
- H2O + CMP <-> cytidine + phosphate in the intracellular. Cytidine-5'-monophosphate phosphohydrolase (EC 3.1.3.1, 3.1.3.2, 3.1.3.5), encoded by EBL_c08700 or EBL_c12630 or EBL_c28440 or EBL_c33760.
- H(+) + H2O + cytidine <-> NH4(+) + uridine in the intracellular. Cytidine aminohydrolase (EC 3.5.4.5), encoded by EBL_c13610.
- H(+) + H2O + CTP(3-) <-> UTP (3-) + NH4(+) in the intracellular. CTP aminohydrolase (EC 3.5.4.13), encoded by EBL_c14430.
- 2 H(+) + CTP(3-) + ADP + phosphate <-> UTP (3-) + NH4(+) + ATP in the intracellular. UTP:ammonia ligase (ADP-forming) (EC 6.3.4.2), encoded by EBL_c08450.
- H(+) + H2O + cytosine <-> NH4(+) + uracil in the intracellular. Cytosine aminohydrolase (EC 3.5.4.1), encoded by EBL_c02510.
- H(+) + H2O + dCTP(3-) <-> NH4(+) + dUTP(3-) in the intracellular. dCTP aminohydrolase (EC 3.5.4.13, 3.5.4.14), encoded by EBL_c14430.
- 2 H(+) + dUDP + UMP(2-) <-> uridine + dUTP(3-) in the intracellular. dUTP:uridine 5'-phosphotransferase (EC 2.7.1.48), encoded by EBL_c14420.
- thioredoxin disulfide + H2O + dUTP(3-) <-> UTP (3-) + thioredoxin in the intracellular. 2'-Deoxyuridine 5'-triphosphate:oxydized-thioredoxin 2'-oxidoreductase (EC 1.17.4.2), encoded by EBL_c35120.
- thioredoxin + UDP <-> thioredoxin disulfide + H2O + dUDP in the intracellular. 2'-Deoxyuridine 5'-diphosphate:oxidized-thioredoxin 2'-oxidoreductase (EC 1.17.4.1), encoded by EBL_c09130 or EBL_c09140 or EBL_c13030 or EBL_c13040.
- H(+) + ATP + dUDP <-> dUTP(3-) + ADP in the intracellular. ATP:dUDP phosphotransferase (EC 2.7.4.6), encoded by EBL_c10380.
- H2O + dUTP(3-) <-> H(+) + diphosphate(3-) + dUMP in the intracellular. dUTP nucleotidohydrolase (EC 3.6.1.19, 3.6.1.23), encoded by EBL_c39130 or EBL_c05650.
- dUDP + ADP <-> dUMP + ATP in the intracellular. ATP:dUMP phosphotransferase (EC 2.7.4.14, 2.7.4.22, 2.7.4.25, 2.7.4.4, 2.7.4.9, 2.7.4.-), encoded by EBL_c24020.
- H(+) + dUMP + ADP <-> ATP + 2'-deoxyuridine in the intracellular. ATP:deoxyuridine 5'-phosphotransferase (EC 2.7.1.21, 2.7.1.76), encoded by EBL_c18980.
- H(+) + H2O + 2'-deoxycytidine <-> NH4(+) + 2'-deoxyuridine in the intracellular. Deoxycytidine aminohydrolase (EC 3.5.4.14, 3.5.4.5), encoded by EBL_c13610.
- 2'-deoxyuridine + phosphate <-> uracil + 2-deoxy-alpha-D-ribose 1-phosphate(2-) in the intracellular. deoxyuridine:orthophosphate 2-deoxy-D-ribosyltransferase (EC 2.4.2.1, 2.4.2.2, 2.4.2.23, 2.4.2.4), encoded by EBL_c33640 or EBL_c33660.
- thymidine + phosphate <-> thymine + 2-deoxy-alpha-D-ribose 1-phosphate(2-) in the intracellular. thymidine:phosphate deoxy-alpha-D-ribosyltransferase (EC 2.4.2.2, 2.4.2.4), encoded by EBL_c33660.
- H(+) + H2O + 5-methylcytosine <-> NH4(+) + thymine in the intracellular. 5-Methylcytosine aminohydrolase (EC 3.5.4.1), encoded by EBL_c02510.
- uridine + phosphate <-> uracil + alpha-D-ribose 1-phosphate(2-) in the intracellular. Uridine:phosphate alpha-D-ribosyltransferase (EC 2.4.2.2, 2.4.2.3), encoded by EBL_c37590.
- (6R)-5,10-methylenetetrahydrofolate + dUMP <-> dTMP + dihydrofolate(2-) in the intracellular. 5,10-Methylenetetrahydrofolate:dUMP C-methyltransferase (EC 2.1.1.45), encoded by EBL_c08030.
- dTDP + ADP <-> dTMP + ATP in the intracellular. ATP:dTMP phosphotransferase (EC 2.7.4.12, 2.7.4.9), encoded by EBL_c24020.
- H2O + dTMP <-> thymidine + phosphate in the intracellular. Thymidylate 5'-phosphohydrolase (EC 3.1.3.35, 3.1.3.5), encoded by EBL_c08700 or EBL_c12630 or EBL_c28440 or EBL_c33760.
- H(+) + dTMP + ADP <-> ATP + thymidine in the intracellular. ATP:thymidine 5'-phosphotransferase (EC 2.7.1.21), encoded by EBL_c18980.
- diphosphate(3-) + A 3'-phosphopolynucleotide <-> UTP (3-) + A 3'-phosphopolynucleotide in the intracellular. UTP:RNA uridylyltransferase (EC 2.7.7.48, 2.7.7.52, 2.7.7.6), encoded by EBL_c03060 or EBL_c37210 or EBL_c37220 or EBL_c39240.
- UDP + A 3'-phosphopolynucleotide <-> A 3'-phosphopolynucleotide + phosphate in the intracellular. polyribonucleotide:phosphate uridylyltransferase (EC 2.7.7.8), encoded by EBL_c04210.
- A 3'-phosphopolynucleotide + CTP(3-) <-> diphosphate(3-) + A 3'-phosphopolynucleotide in the intracellular. CTP:RNA cytidylyltransferase (DNA-directed) (EC 2.7.7.48, 2.7.7.6), encoded by EBL_c03060 or EBL_c37210 or EBL_c37220 or EBL_c39240.
- CDP + A 3'-phosphopolynucleotide <-> A 3'-phosphopolynucleotide + phosphate in the intracellular. polyribonucleotide:phosphate cytidylyltransferase (EC 2.7.7.8), encoded by EBL_c04210.
- diphosphate(3-) + DNA <-> dCTP(3-) + DNA in the intracellular. Deoxycytidine triphosphate:DNA deoxynucleotidyltransferase (DNA-directed) (EC 2.7.7.7), encoded by EBL_c00020 or EBL_c23050 or EBL_c24010 or EBL_c27240 or EBL_c28540 or EBL_c31480 or EBL_c31810 or EBL_c33780 or EBL_c34910 or EBL_c39420.
- 2 H(+) + dCDP + UMP(2-) <-> uridine + dCTP(3-) in the intracellular. dCTP:uridine 5'-phosphotransferase (EC 2.7.1.48), encoded by EBL_c14420.
- thioredoxin + CTP(3-) <-> thioredoxin disulfide + H2O + dCTP(3-) in the intracellular. 2'-Deoxyuridine 5'-triphosphate:oxydized-thioredoxin 2'-oxidoreductase (EC 1.17.4.2), encoded by EBL_c35120.
- H(+) + ATP + dCDP <-> dCTP(3-) + ADP in the intracellular. ATP:dCDP phosphotransferase (EC 2.7.4.6), encoded by EBL_c10380.
- H(+) + thioredoxin disulfide + NADPH <-> thioredoxin + NADP(+) in the intracellular. NADPH:oxidized-thioredoxin oxidoreductase (EC 1.6.4.5, 1.8.1.9), encoded by EBL_c25270.
- H(+) + 3-oxopropanoate + NADPH <-> NADP(+) + 3-hydroxypropanoate in the intracellular. 3-hydroxypropionate:NADP+ oxidoreductase (EC 1.1.1.-, 1.1.1.298), encoded by EBL_c21590.
- thioredoxin + CDP <-> thioredoxin disulfide + H2O + dCDP in the intracellular. 2'-Deoxycytidine diphosphate:oxidized-thioredoxin 2'-oxidoreductase (EC 1.17.4.1), encoded by EBL_c09130 or EBL_c09140 or EBL_c13030 or EBL_c13040.
- dCDP + ADP <-> dCMP(2-) + ATP in the intracellular. ATP:dCMP phosphotransferase (EC 2.7.4.14, 2.7.4.25, 2.7.4.-), encoded by EBL_c25090.
- H2O + dCMP(2-) <-> 2'-deoxycytidine + phosphate in the intracellular. 2'-Deoxycytidine 5'-monophosphate phosphohydrolase (EC 3.1.3.-, 3.1.3.5), encoded by EBL_c08700 or EBL_c12630 or EBL_c28440 or EBL_c33760.
- H2O + dCDP <-> H(+) + dCMP(2-) + phosphate in the intracellular. dCDP nucleotidohydrolase (EC 3.6.1.12, 3.6.1.15, 3.6.1.19, 3.6.1.6, 3.6.1.9), encoded by EBL_c25090.
- H(+) + dADP + UMP(2-) <-> dATP + uridine in the intracellular. dATP:uridine 5'-phosphotransferase (EC 2.7.1.48), encoded by EBL_c14420.
- 2 H(+) + dGDP + UMP(2-) <-> uridine + dGTP(3-) in the intracellular. dGTP:uridine 5'-phosphotransferase (EC 2.7.1.48), encoded by EBL_c14420.
- 2 H(+) + dTDP + UMP(2-) <-> uridine + dTTP(3-) in the intracellular. dTTP:uridine 5'-phosphotransferase (EC 2.7.1.48), encoded by EBL_c14420.
- diphosphate(3-) + DNA <-> dTTP(3-) + DNA in the intracellular. deoxythymidine triphosphate:DNA deoxynucleotidyltransferase (DNA-directed) (EC 2.7.7.7), encoded by EBL_c00020 or EBL_c23050 or EBL_c24010 or EBL_c27240 or EBL_c28540 or EBL_c31480 or EBL_c31810 or EBL_c33780 or EBL_c34910 or EBL_c39420.
- H(+) + dTDP + ATP <-> dTTP(3-) + ADP in the intracellular. ATP:dTDP phosphotransferase (EC 2.7.4.6), encoded by EBL_c10380.
- H2O + UMP(2-) <-> uridine + phosphate in the intracellular. Uridine 5'-monophosphate phosphohydrolase (EC 3.1.3.1, 3.1.3.2, 3.1.3.25, 3.1.3.31, 3.1.3.5, 3.1.4.16), encoded by EBL_c08700 or EBL_c12630 or EBL_c28440 or EBL_c33760.
- H(+) + diphosphate(3-) + UMP(2-) <-> UTP (3-) + H2O in the intracellular. Uridine triphosphate pyrophosphohydrolase (EC 3.1.3.31, 3.1.4.1, 3.6.1.19, 3.6.1.23, 3.6.1.8, 3.6.1.9), encoded by EBL_c08440 or EBL_c05650.
- H(+) + UDP + ATP <-> UTP (3-) + ADP in the intracellular. ATP:UDP phosphotransferase (EC 2.7.4.6), encoded by EBL_c10380.
- 2 H(+) + CTP(3-) + ADP + L-glutamate + phosphate <-> UTP (3-) + H2O + ATP + L-glutamine zwitterion in the intracellular. UTP:L-glutamine amido-ligase (ADP-forming) (EC 6.3.4.2), encoded by EBL_c08450.
- H2O + 2 ATP + L-glutamine zwitterion + bicarbonate <-> 2 H(+) + carbamoyl phosphate(2-) + 2 ADP + L-glutamate + phosphate in the intracellular. hydrogen-carbonate:L-glutamine amido-ligase (ADP-forming, carbamate-phosphorylating) (EC 6.3.5.5), encoded by EBL_c33210 or EBL_c33220.
- H(+) + N-carbamoyl-L-aspartate(2-) + phosphate <-> carbamoyl phosphate(2-) + L-aspartate(1-) in the intracellular. carbamoyl-phosphate:L-aspartate carbamoyltransferase (EC 2.1.3.2), encoded by EBL_c35050 or EBL_c35060.
- H2O + CTP(3-) <-> H(+) + diphosphate(3-) + CMP in the intracellular. CTP diphosphohydrolase (diphosphate-forming) (EC 3.6.1.-, 3.6.1.19, 3.6.1.8), encoded by EBL_c08440.
- H2O + UDP-D-glucose(2-) <-> 2 H(+) + UMP(2-) + alpha-D-glucose 1-phosphate(2-) in the intracellular. UDP-glucose glucophosphohydrolase (EC 3.6.1.45, 3.6.1.8, 3.6.1.9), encoded by EBL_c08440.
- orotate + succinate(2-) <-> (S)-dihydroorotate + fumarate(2-) in the intracellular. (S)-dihydroorotate:fumarate oxidoreductase (EC 1.3.98.1), encoded by EBL_c24880.
- H2O + (S)-dihydroorotate <-> H(+) + N-carbamoyl-L-aspartate(2-) in the intracellular. (S)-dihydroorotate amidohydrolase (EC 3.5.2.3), encoded by EBL_c24290 or EBL_c35170.
- orotate + a quinol <-> a quinone + (S)-dihydroorotate in the intracellular. (S)-dihydroorotate:quinone oxidoreductase (EC 1.3.5.2), encoded by EBL_c24880.
- H(+) + NADH(2-) + orotate <-> (S)-dihydroorotate + NAD(+) in the intracellular. (S)-dihydroorotate:NAD+ oxidoreductase (EC 1.3.1.14, 1.3.3.2, 1.3.99.11), encoded by EBL_c24880.
- H(+) + CDP + ATP <-> CTP(3-) + ADP in the intracellular. ATP:CDP phosphotransferase (EC 2.7.4.3, 2.7.4.6), encoded by EBL_c10380.
- CDP + ADP <-> ATP + CMP in the intracellular. ATP:CMP phosphotransferase (EC 2.7.4.14, 2.7.4.25, 2.7.4.3), encoded by EBL_c25090.